One subsystem of Latilactobacillus_curvatus_ELA204093_testmultiplegenomes (TheMEMOLab/SalmonMicrobialGenomeAtlas_SMGA), a genome-scale metabolic model of Latilactobacillus curvatus: 4 reactions and 4 genes.

reaction | equation | compartment | EC | gene rule | PMID
GTP diphosphokinase | ATP + GTP => AMP + Guanosine 3-diphosphate 5-triphosphate + H+ | cytosol | 2.7.6.5 | Latilactobacillus_curvatus_ELA204093__testmultiplegenomes.RAST.CDS.1108 or Latilactobacillus_curvatus_ELA204093__testmultiplegenomes.RAST.CDS.1803 | -
Riboflavin Kinase | ATP + Riboflavin => ADP + FMN + H+ | cytosol | 2.7.1.26 | Latilactobacillus_curvatus_ELA204093__testmultiplegenomes.RAST.CDS.1584 | -
FMN Adenylyltransferase | ATP + FMN + H+ => FAD + Diphosphate | cytosol | 2.7.7.2 | Latilactobacillus_curvatus_ELA204093__testmultiplegenomes.RAST.CDS.1584 | -
FMN reductase | FMN + H+ + NADPH => Reduced FMN + NADP+ | cytosol | 1.5.1.-, 1.5.1.38, 1.5.1.39 | Latilactobacillus_curvatus_ELA204093__testmultiplegenomes.RAST.CDS.200 | -

Genes: Latilactobacillus_curvatus_ELA204093__testmultiplegenomes.RAST.CDS.1584, Latilactobacillus_curvatus_ELA204093__testmultiplegenomes.RAST.CDS.200, Latilactobacillus_curvatus_ELA204093__testmultiplegenomes.RAST.CDS.1108, Latilactobacillus_curvatus_ELA204093__testmultiplegenomes.RAST.CDS.1803

Subsystem: Vitamin B2 metabolism